One subsystem of pair4_20-220REF (csiro/PLUM), a genome-scale metabolic model of Pseudomonas aeruginosa PAO1: 16 reactions.
The model file names no subsystems; reactions are grouped by the subsystem or pathway that their identifiers have in BiGG, VMH, KEGG or MetaCyc, so a group may be only a fragment of its pathway.

- 1,2-Diacyl-sn-glycerol(14:0/20:5(5Z,8Z,11Z,14Z,17Z)) + Phosphatidylcholine(18:1(9Z)/20:4(5Z,8Z,11Z,14Z)) -> 1-18:1(9Z)-2-lysophosphatidylcholine + Triacylglycerol (14:0/20:5(5Z,8Z,11Z,14Z,17Z)/20:4(5Z,8Z,11Z,14Z)) in the cytosol. Phospholipid: diacylglycerol acyltransferase (14:0/20:5(5Z,8Z,11Z,14Z,17Z)/20:4(5Z,8Z,11Z,14Z)), no gene assigned.
- 1,2-Diacyl-sn-glycerol(20:5(5Z,8Z,11Z,14Z,17Z)/20:5(5Z,8Z,11Z,14Z,17Z)) + Phosphatidylcholine(20:5(5Z,8Z,11Z,14Z,17Z)/16:0) -> 1-20:5(5Z,8Z,11Z,14Z,17Z)-2-lysophosphatidylcholine + Triacylglycerol (20:5(5Z,8Z,11Z,14Z,17Z)/20:5(5Z,8Z,11Z,14Z,17Z)/16:0) in the cytosol. Phospholipid: diacylglycerol acyltransferase (20:5(5Z,8Z,11Z,14Z,17Z)/20:5(5Z,8Z,11Z,14Z,17Z)/16:0), no gene assigned.
- C20:4-CoA + 1,2-Diacyl-sn-glycerol(14:0/20:5(5Z,8Z,11Z,14Z,17Z)) -> CoA + Triacylglycerol (14:0/20:5(5Z,8Z,11Z,14Z,17Z)/20:4(5Z,8Z,11Z,14Z)) in the cytosol. Acyl-CoA: diacylglycerol acyltransferase (14:0/20:5(5Z,8Z,11Z,14Z,17Z)/20:4(5Z,8Z,11Z,14Z)), no gene assigned.
- 1,2-Diacyl-sn-glycerol(16:0/20:5(5Z,8Z,11Z,14Z,17Z)) + Phosphatidylethanolamine(20:5(5Z,8Z,11Z,14Z,17Z)/22:6(4Z,7Z,10Z,13Z,16Z,19Z)) -> Triacylglycerol (16:0/20:5(5Z,8Z,11Z,14Z,17Z)/22:6(4Z,7Z,10Z,13Z,16Z,19Z)) + 1-20:5(5Z,8Z,11Z,14Z,17Z)-2-lysophosphatidylethanolamine in the cytosol. Phospholipid: diacylglycerol acyltransferase (16:0/20:5(5Z,8Z,11Z,14Z,17Z)/22:6(4Z,7Z,10Z,13Z,16Z,19Z)), no gene assigned.
- 1,2-Diacyl-sn-glycerol(20:5(5Z,8Z,11Z,14Z,17Z)/20:5(5Z,8Z,11Z,14Z,17Z)) + Phosphatidylcholine(18:0/18:3(6Z,9Z,12Z)) -> Triacylglycerol (20:5(5Z,8Z,11Z,14Z,17Z)/20:5(5Z,8Z,11Z,14Z,17Z)/18:3(6Z,9Z,12Z)) + 1-18:0-2-lysophosphatidylcholine in the cytosol. Phospholipid: diacylglycerol acyltransferase (20:5(5Z,8Z,11Z,14Z,17Z)/20:5(5Z,8Z,11Z,14Z,17Z)/18:3(6Z,9Z,12Z)), no gene assigned.
- 1,2-Diacyl-sn-glycerol(16:1(9Z)/20:5(5Z,8Z,11Z,14Z,17Z)) + Phosphatidylethanolamine(18:2(9Z,12Z)/18:1(9Z)) -> 1-18:2(9Z,12Z)-2-lysophosphatidylethanolamine + Triacylglycerol (16:1(9Z)/20:5(5Z,8Z,11Z,14Z,17Z)/18:1(9Z)) in the cytosol. Phospholipid: diacylglycerol acyltransferase (16:1(9Z)/20:5(5Z,8Z,11Z,14Z,17Z)/18:1(9Z)), no gene assigned.
- 1,2-Diacyl-sn-glycerol(18:1(9Z)/20:5(5Z,8Z,11Z,14Z,17Z)) + Phosphatidylcholine(14:0/22:6(4Z,7Z,10Z,13Z,16Z,19Z)) -> Triacylglycerol (18:1(9Z)/20:5(5Z,8Z,11Z,14Z,17Z)/22:6(4Z,7Z,10Z,13Z,16Z,19Z)) + 1-14:0-2-lysophosphatidylcholine in the cytosol. Phospholipid: diacylglycerol acyltransferase (18:1(9Z)/20:5(5Z,8Z,11Z,14Z,17Z)/22:6(4Z,7Z,10Z,13Z,16Z,19Z)), no gene assigned.
- Phosphatidylethanolamine(14:0/18:3(6Z,9Z,12Z)) + 1,2-Diacyl-sn-glycerol(14:0/20:5(5Z,8Z,11Z,14Z,17Z)) -> 1-Acyl-sn-glycero-3-phosphoethanolamine (n-C14:0) + Triacylglycerol (14:0/20:5(5Z,8Z,11Z,14Z,17Z)/18:3(6Z,9Z,12Z)) in the cytosol. Phospholipid: diacylglycerol acyltransferase (14:0/20:5(5Z,8Z,11Z,14Z,17Z)/18:3(6Z,9Z,12Z)), no gene assigned.
- 1,2-Diacyl-sn-glycerol(16:1(9Z)/14:0) + Phosphatidylcholine(18:0/18:2(9Z,12Z)) -> Triacylglycerol (16:1(9Z)/14:0/18:2(9Z,12Z)) + 1-18:0-2-lysophosphatidylcholine in the cytosol. Phospholipid: diacylglycerol acyltransferase (16:1(9Z)/14:0/18:2(9Z,12Z)), no gene assigned.
- 1,2-Diacyl-sn-glycerol(16:0/20:4(5Z,8Z,11Z,14Z)) + Phosphatidylcholine(18:1(9Z)/16:0) -> Triacylglycerol (16:0/20:4(5Z,8Z,11Z,14Z)/16:0) + 1-18:1(9Z)-2-lysophosphatidylcholine in the cytosol. Phospholipid: diacylglycerol acyltransferase (16:0/20:4(5Z,8Z,11Z,14Z)/16:0), no gene assigned.
- 1,2-Diacyl-sn-glycerol(14:0/20:5(5Z,8Z,11Z,14Z,17Z)) + Phosphatidylethanolamine (dihexadecanoyl, n-C16:0) -> Triacylglycerol (14:0/20:5(5Z,8Z,11Z,14Z,17Z)/16:0) + 1-Acyl-sn-glycero-3-phosphoethanolamine (n-C16:0) in the cytosol. Phospholipid: diacylglycerol acyltransferase (14:0/20:5(5Z,8Z,11Z,14Z,17Z)/16:0), no gene assigned.
- Phosphatidylcholine(18:2(9Z,12Z)/20:5(5Z,8Z,11Z,14Z,17Z)) + 1,2-Diacyl-sn-glycerol(16:1(9Z)/20:5(5Z,8Z,11Z,14Z,17Z)) -> Triacylglycerol (16:1(9Z)/20:5(5Z,8Z,11Z,14Z,17Z)/20:5(5Z,8Z,11Z,14Z,17Z)) + 1-18:2(9Z,12Z)-2-lysophosphatidylcholine in the cytosol. Phospholipid: diacylglycerol acyltransferase (16:1(9Z)/20:5(5Z,8Z,11Z,14Z,17Z)/20:5(5Z,8Z,11Z,14Z,17Z)), no gene assigned.
- 1,2-Diacyl-sn-glycerol(16:0/14:0) + Phosphatidylcholine(22:6(4Z,7Z,10Z,13Z,16Z,19Z)/16:0) -> 1-22:6(4Z,7Z,10Z,13Z,16Z,19Z)-2-lysophosphatidylcholine + Triacylglycerol (16:0/14:0/16:0) in the cytosol. Phospholipid: diacylglycerol acyltransferase (16:0/14:0/16:0), no gene assigned.
- 1,2-Diacyl-sn-glycerol (ditetradecanoyl, n-C14:0) + Hexadecenoyl-CoA (n-C16:1CoA) -> Triacylglycerol (14:0/14:0/16:1(9Z)) + CoA in the cytosol. Acyl-CoA: diacylglycerol acyltransferase (14:0/14:0/16:1(9Z)), no gene assigned.
- 1,2-Diacyl-sn-glycerol(22:6(4Z,7Z,10Z,13Z,16Z,19Z)/20:5(5Z,8Z,11Z,14Z,17Z)) + Phosphatidylcholine(18:2(9Z,12Z)/22:6(4Z,7Z,10Z,13Z,16Z,19Z)) -> Triacylglycerol (22:6(4Z,7Z,10Z,13Z,16Z,19Z)/20:5(5Z,8Z,11Z,14Z,17Z)/22:6(4Z,7Z,10Z,13Z,16Z,19Z)) + 1-18:2(9Z,12Z)-2-lysophosphatidylcholine in the cytosol. Phospholipid: diacylglycerol acyltransferase (22:6(4Z,7Z,10Z,13Z,16Z,19Z)/20:5(5Z,8Z,11Z,14Z,17Z)/22:6(4Z,7Z,10Z,13Z,16Z,19Z)), no gene assigned.
- 1,2-Diacyl-sn-glycerol(16:1(9Z)/16:0) + Phosphatidylcholine(18:2(9Z,12Z)/20:5(5Z,8Z,11Z,14Z,17Z)) -> Triacylglycerol (16:1(9Z)/16:0/20:5(5Z,8Z,11Z,14Z,17Z)) + 1-18:2(9Z,12Z)-2-lysophosphatidylcholine in the cytosol. Phospholipid: diacylglycerol acyltransferase (16:1(9Z)/16:0/20:5(5Z,8Z,11Z,14Z,17Z)), no gene assigned.

Subsystem: Triacylglycerol biosynthesis